One subsystem of Eubacterium_ramulus_ATCC_29099_SEED_model (Waschina/gapseqEval), a genome-scale metabolic model of Eubacterium ramulus ATCC 29099: 3 reactions and 1 gene.
The model file names no subsystems; reactions are grouped by the subsystem or pathway that their identifiers have in BiGG, VMH, KEGG or MetaCyc, so a group may be only a fragment of its pathway.

reaction | equation | compartment | EC | gene rule | PMID
rxn07312 | S-Adenosyl-L-methionine + Cycloartenol ⇌ S-Adenosyl-homocysteine + H+ + 24-Methylenecycloartanol | cytosol_0 | 2.1.1.41 | fig|1256908.6.peg.136 | -
S-Adenosyl-L-methionine:zymosterol C-methyltransferase | S-Adenosyl-L-methionine + Zymosterol ⇌ S-Adenosyl-homocysteine + H+ + Fecosterol | cytosol_0 | 2.1.1.41 | fig|1256908.6.peg.136 | -
(S)-2,3-Epoxysqualene mutase (cyclizing, lanosterol-forming) | Lanosterol → Squalene 2,3-oxide | cytosol_0 | 5.4.99.7 | unknown gene | -

Subsystem: Steroid biosynthesis